One subsystem of AGORA2 Escherichia coli KTE57, a genome-scale metabolic model of Escherichia coli KTE57, version 2.01: 20 reactions and 13 genes.

reaction | equation | compartment | EC | gene rule | PMID
adenosylcobinamide-phosphate synthase | adenosyl-cobyric acid + 1-Aminopropan-2-ol + ATP -> Adenosyl cobinamide + ADP + H+ + phosphate | cytosol | 6.3.1.10 | 1182664.3.2472.peg | -
Adenosyl cobinamide kinase | Adenosyl cobinamide + ATP -> Adenosyl cobinamide phosphate + ADP + H+ | cytosol | 2.7.1.156 | A1SM_RS06910 or (A1SM_RS21585 or WP_001540672.1) | -
Adenosyl cobinamide phosphate guanyltransferase | Adenosyl cobinamide phosphate + GTP + H+ -> Adenosine-GDP-cobinamide + Diphosphate | cytosol | 2.7.1.156 | 1182664.3.3587_35.peg | -
Adenosylcobalamin 5-phosphate synthase | Adenosine-GDP-cobinamide + N1-(alpha-D-ribosyl)-5,6-dimethylbenzimidazole -> Adenosylcobalamin + GMP + H+ | cytosol | 3.1.3.73 | 1182664.3.3586_37.peg | -
cob(I)alamin adenosyltransferase | ATP + Cob(I)alamin + H+ <-> Adenosylcobalamin + triphosphate(5-) | cytosol | 2.5.1.17 | - | -
Cobinamide adenyltransferase | ATP + Cobinamide + H+ <-> Adenosyl cobinamide + triphosphate(5-) | cytosol | 2.5.1.17 | A1SM_RS10640 | -
Adenosyl cobinamide kinase (GTP) | Adenosyl cobinamide + GTP -> Adenosyl cobinamide phosphate + GDP + H+ | cytosol | 2.7.1.156 | A1SM_RS06910 or (A1SM_RS21585 or WP_001540672.1) | -
adenosylcobinamide-phosphate synthase | adenosyl-cobyric acid + D-1-Aminopropan-2-ol O-phosphate + ATP -> Adenosyl cobinamide phosphate + ADP + H+ + phosphate | cytosol | 6.3.1.10 | 1182664.3.2472.peg | -
precorrin-4 C11-methyltransferase | S-Adenosyl-L-methionine + cobalt-precorrin 4 -> S-Adenosyl-L-homocysteine + cobalt-precorrin 5 + H+ | cytosol | 2.1.1.133 | - | -
S adenosyl L methionine precorrin 1 C methyltransferase | S-Adenosyl-L-methionine + Precorrin 1 <-> S-Adenosyl-L-homocysteine + dihydrosirohydrochlorin | cytosol | - | A1SM_RS03585 | -
S adenosyl L methionine uroporphyrinogen III C methyltransferase | S-Adenosyl-L-methionine + Uroporphyrinogen III <-> S-Adenosyl-L-homocysteine + H+ + Precorrin 1 | cytosol | - | A1SM_RS03585 | -
sirohydrochlorin dehydrogenase (NAD) | dihydrosirohydrochlorin + NAD+ -> H+ + NADH + sirohydrochlorin | cytosol | 1.3.1.76, 2.1.1.107 | 1182664.3.4276_1_2.peg or 1182664.3.4276_1_2.peg | -
sirohydrochlorin ferrochelatase | Fe2+ + sirohydrochlorin -> 3 H+ + Siroheme | cytosol | 2.1.1.107, 1.3.1.76, 4.99.1.4 | A1SM_RS03585 | -
precorrin-5 C1-methyltransferase | S-Adenosyl-L-methionine + cobalt-precorrin 5 + H2O -> Acetaldehyde + S-Adenosyl-L-homocysteine + cobalt-precorrin 6 + H+ | cytosol | 2.1.1.- | - | -
Oxygen Independent coproporphyrinogen-III oxidase | 2 S-Adenosyl-L-methionine + Coproporphyrinogen III -> 2 CO2 + 2 5-Deoxyadenosine + 2 L-methionine + Protoporphyrinogen IX | cytosol | 1.3.99.22 | A1SM_RS00980 | -
protoporphyrinogen oxidase (anaerobic) | 3 Fumarate + Protoporphyrinogen IX -> Protoporphyrin + 3 Succinate | cytosol | 1.3.3.4 | A1SM_RS01075 | -
cob(II)yrinic acid a,c-diamide reductase | 2 Cob(II)yrinate a,c diamide + NADH -> 2 Cob(I)yrinate a,c diamide + H+ + NAD+ | cytosol | 1.16.8.1 | - | -
cob(I)yrinic acid a,c-diamide adenosyltransferase | ATP + Cob(I)yrinate a,c diamide + H+ -> Adenosyl cobyrinate diamide + triphosphate(5-) | cytosol | 2.5.1.17 | 1182664.3.2794_29.peg | -
L threonine kinase | ATP + L-threonine -> ADP + H+ + L-Threonine O-3-phosphate | cytosol | 2.7.1.177 | - | -
alpha-ribazole 5-phosphate phosphatase | N1-(5-Phospho-alpha-D-ribosyl)-5,6-dimethylbenzimidazole + H2O -> phosphate + N1-(alpha-D-ribosyl)-5,6-dimethylbenzimidazole | cytosol | 3.1.3.- | A1SM_RS14170 | -

Subsystem: Vitamin B12 metabolism